One subsystem of Fusarium_graminearum_carvefungi_after_stoichiometry_correction (JorgeAEP/JorgeEspejel_MasterThesis), a genome-scale metabolic model of Fusarium graminearum: 4 reactions and 12 genes.
The model file names no subsystems; reactions are grouped by the subsystem or pathway that their identifiers have in BiGG, VMH, KEGG or MetaCyc, so a group may be only a fragment of its pathway.

1. primary-amine oxidase (1.4.3.21)
   trimethylenediaminium(2+) + H2O + dioxygen → 3-aminopropanal + hydrogen peroxide + ammonium + H+  (cytosol)
   Genes: FGSG_10677

2. 3-aminopropanal:NAD+ oxidoreductase (1.2.1.3|1.2.1.5|1.2.1.19)
   3-aminopropanal + H2O + NAD(1-) → beta-alanine zwitterion + H+ + NADH(2-)  (cytosol)
   Genes: XP_011316725.1 or XP_011318179.1 or XP_011324427.1 or XP_011317595.1 or XP_011321434.1 or XP_011315742.1 or FGSG_02392 or XP_011318042.1 or FGSG_02296

3. (3.1.2.4)
   3-hydroxypropanoyl-CoA(4-) + H2O → 3-hydroxypropionate + coenzyme A(4-) + H+  (mitochondrion)
   Genes: FGSG_07019

4. L-aspartate 1-carboxy-lyase (beta-alanine-forming) (4.1.1.11|4.1.1.15)
   L-aspartate + H+ → beta-alanine zwitterion + CO2  (cytosol)
   Genes: XP_011317385.1

Subsystem: beta-Alanine metabolism